One subsystem of SRR9275534.asm1 (Gibbons-Lab/2021_microbiome_course_data), a genome-scale metabolic model of an organism or community that the file does not name: 4 reactions and 1 gene.
The model file names no subsystems; reactions are grouped by the subsystem or pathway that their identifiers have in BiGG, VMH, KEGG or MetaCyc, so a group may be only a fragment of its pathway.

- CoA + R Mevalonate + 2 NADP+ <=> 2 H+ + Hydroxymethylglutaryl CoA + 2 NADPH in the cytosol. Hydroxymethylglutaryl CoA reductase (EC 1.1.1.34), no gene assigned. MetaNetX MNXR100659.
- ATP + R Mevalonate => R 5 Phosphomevalonate + ADP + H+ in the cytosol. Mevalonate kinase  atp (EC 2.7.1.36), encoded by k141_201_18. Rhea 17065, 17066; KEGG R02245; MetaNetX MNXR101495.
- R 5 Phosphomevalonate + ATP => R 5 Diphosphomevalonate + ADP in the cytosol. Phosphomevalonate kinase (EC 2.7.4.2), no gene assigned. Rhea 16341, 16342; KEGG R03245; MetaNetX MNXR103043.
- R 5 Diphosphomevalonate + ATP => ADP + CO2 + Isopentenyl diphosphate + Phosphate in the cytosol. Diphosphomevalonate decarboxylase (EC 4.1.1.33), no gene assigned. Rhea 23732, 23733; KEGG R01121; MetaNetX MNXR97776.

Subsystem: Sterol Biosynthesis